# Cardiolipin Biosynthesis CL(8:0/21:0/a-21:0/23:0) (SMP0338772)

Organism: Mus musculus
Category: Metabolite Pathway / Metabolic

## Description
Cardiolipin (CL) is an important component of the inner mitochondrial membrane where it constitutes about 20% of the total lipid composition. It is essential for the optimal function of numerous enzymes that are involved in mitochondrial energy metabolism (Wikipedia). Cardiolipin biosynthesis occurs mainly in the mitochondria, but there also exists an alternative synthesis route for CDP-diacylglycerol that takes place in the endoplasmic reticulum. This second route may supplement this pathway. All membrane-localized enzymes are coloured dark green in the image. First, dihydroxyacetone phosphate (or glycerone phosphate) from glycolysis is used by the cytosolic enzyme glycerol-3-phosphate dehydrogenase [NAD(+)] to synthesize sn-glycerol 3-phosphate. Second, the mitochondrial outer membrane enzyme glycerol-3-phosphate acyltransferase esterifies an acyl-group to the sn-1 position of sn-glycerol 3-phosphate to form 1-acyl-sn-glycerol 3-phosphate (lysophosphatidic acid or LPA). Third, the enzyme 1-acyl-sn-glycerol-3-phosphate acyltransferase converts LPA into phosphatidic acid (PA or 1,2-diacyl-sn-glycerol 3-phosphate) by esterifying an acyl-group to the sn-2 position of the glycerol backbone. PA is then transferred to the inner mitochondrial membrane to continue cardiolipin synthesis. Fourth, magnesium-dependent phosphatidate cytidylyltransferase catalyzes the conversion of PA into CDP-diacylglycerol. Fifth, CDP-diacylglycerol--glycerol-3-phosphate 3-phosphatidyltransferase synthesizes phosphatidylglycerophosphate (PGP). Sixth, phosphatidylglycerophosphatase and protein-tyrosine phosphatase dephosphorylates PGP to form phosphatidylglycerol (PG). Last, cardiolipin synthase catalyzes the synthesis of cardiolipin by transferring a phosphatidyl group from a second CDP-diacylglycerol to PG. It requires a divalent metal cation cofactor.

## References
PMID 3027100, PMID 3755721, PMID 3015943, PMID 1721057, PMID 16682971, PMID 16141072